One subsystem of MAG4 (Sahak212/metabolic_models), a genome-scale metabolic model of an organism or community that the file does not name: 4 reactions and 4 genes.

- H+ + Pyruvate + Glyceraldehyde3-phosphate => CO2 + 1-deoxy-D-xylulose5-phosphate in the cytosol. 1-Deoxy-D-xylulose-5-phosphate pyruvate-lyase (carboxylating) (EC 2.2.1.7, 4.1.3.37), encoded by contig_2_492209_494104.
- 1-deoxy-D-xylulose5-phosphate + C-terminal Gly-NH-CH(2)-C(O)SH residue + Iminoglycine => 2 H2O + (2R,5Z)-4-methyl-5-[2-(phosphonatooxy)ethylidene]-2,5-dihydro-1,3-thiazole-2-carboxylate + C-terminal Gly-Gly residue in the cytosol. thiazole synthase (EC 2.8.1.10), encoded by contig_4_91500_90736.
- L-Cysteine + a [ThiI sulfur-carrier protein]-L-cysteine => L-Alanine + a ThiI persulfide in the cytosol. RXN-9787 (EC 2.8.1.7), encoded by contig_4_554611_553460 or contig_4_1384068_1382914.
- 2 Reducedferredoxin + a ThiI persulfide + Adenylated-ThiS-Proteins => AMP + 2 Oxidizedferredoxin + a [ThiI sulfur-carrier protein]-L-cysteine + C-terminal Gly-NH-CH(2)-C(O)SH residue in the cytosol. RXN-9788 (EC 2.8.1.7), encoded by contig_4_554611_553460 or contig_4_1384068_1382914.

Subsystem: thiazole component of thiamine diphosphate biosynthesis II